One subsystem of 2775506928_genes (wtscott31/megasphaera-mjr8396c-gem), a genome-scale metabolic model of an organism or community that the file does not name: 5 reactions and 5 genes.

1. L-Glutamine amidohydrolase, EC 3.5.1.38, 3.5.1.1
   H2O + L-Glutamine => NH3 + L-Glutamate  (cytosol)
   Genes: 2776382454

2. L-Glutamate:NADP+ oxidoreductase (deaminating), EC 1.4.1.3, 1.4.1.4
   H2O + NADP + L-Glutamate <=> H+ + NH3 + NADPH + 2-Oxoglutarate  (cytosol)
   Genes: (2776381213 and 2776382737) or 2776383332

3. L-Asparagine amidohydrolase, EC 3.5.1.38, 3.5.1.1
   H2O + L-Asparagine => NH3 + L-Aspartate  (cytosol)
   Genes: 2776382454

4. L-Aspartate ammonia-lyase, EC 4.3.1.1
   L-Aspartate => NH3 + Fumarate  (cytosol)
   Genes: 2776382454 or 2776383191

5. D-Glutamine amidohydrolase, EC 3.5.1.38, 3.5.1.1
   H2O + D-Glutamine => NH3 + D-Glutamate  (cytosol)
   Genes: 2776382454

Subsystem: ammonia assimilation cycle III